# Cardiolipin Biosynthesis CL(i-12:0/13:0/i-21:0/a-25:0) (SMP0306417)

Organism: Mus musculus
Category: Metabolite Pathway / Metabolic

## Description
Cardiolipin (CL) is an important component of the inner mitochondrial membrane where it constitutes about 20% of the total lipid composition. It is essential for the optimal function of numerous enzymes that are involved in mitochondrial energy metabolism (Wikipedia). Cardiolipin biosynthesis occurs mainly in the mitochondria, but there also exists an alternative synthesis route for CDP-diacylglycerol that takes place in the endoplasmic reticulum. This second route may supplement this pathway. All membrane-localized enzymes are coloured dark green in the image. First, dihydroxyacetone phosphate (or glycerone phosphate) from glycolysis is used by the cytosolic enzyme glycerol-3-phosphate dehydrogenase [NAD(+)] to synthesize sn-glycerol 3-phosphate. Second, the mitochondrial outer membrane enzyme glycerol-3-phosphate acyltransferase esterifies an acyl-group to the sn-1 position of sn-glycerol 3-phosphate to form 1-acyl-sn-glycerol 3-phosphate (lysophosphatidic acid or LPA). Third, the enzyme 1-acyl-sn-glycerol-3-phosphate acyltransferase converts LPA into phosphatidic acid (PA or 1,2-diacyl-sn-glycerol 3-phosphate) by esterifying an acyl-group to the sn-2 position of the glycerol backbone. PA is then transferred to the inner mitochondrial membrane to continue cardiolipin synthesis. Fourth, magnesium-dependent phosphatidate cytidylyltransferase catalyzes the conversion of PA into CDP-diacylglycerol. Fifth, CDP-diacylglycerol--glycerol-3-phosphate 3-phosphatidyltransferase synthesizes phosphatidylglycerophosphate (PGP). Sixth, phosphatidylglycerophosphatase and protein-tyrosine phosphatase dephosphorylates PGP to form phosphatidylglycerol (PG). Last, cardiolipin synthase catalyzes the synthesis of cardiolipin by transferring a phosphatidyl group from a second CDP-diacylglycerol to PG. It requires a divalent metal cation cofactor.

## References
PMID 3027100, PMID 3755721, PMID 3015943, PMID 1721057, PMID 16682971, PMID 16141072